One subsystem of iML1515_trimmed_acetate_fva99 (PhysiCelldFBA/dfba_sbml_models), a genome-scale metabolic model of Escherichia coli str. K-12 substr. MG1655: 12 reactions and 14 genes.
The model file names no subsystems; reactions are grouped by the subsystem or pathway that their identifiers have in BiGG, VMH, KEGG or MetaCyc, so a group may be only a fragment of its pathway.

1. Glucose 6-phosphate dehydrogenase, EC 1.1.1.363, 1.1.1.49
   D-Glucose 6-phosphate + NADP+ => 6-phospho-D-glucono-1,5-lactone + H+ + NADPH  (cytosol)
   Genes: zwf

2. 6-phosphogluconolactonase, EC 3.1.1.31
   6-phospho-D-glucono-1,5-lactone + H2O => 6-Phospho-D-gluconate + H+  (cytosol)
   Genes: pgl

3. 6-phosphogluconate dehydratase, EC 4.2.1.12
   6-Phospho-D-gluconate => 2-Dehydro-3-deoxy-D-gluconate 6-phosphate + H2O  (cytosol)
   Genes: edd

4. 2-dehydro-3-deoxy-phosphogluconate aldolase, EC 4.1.2.14, 4.1.2.55
   2-Dehydro-3-deoxy-D-gluconate 6-phosphate => Glyceraldehyde 3-phosphate + Pyruvate  (cytosol)
   Genes: eda

5. Transaldolase, EC 2.2.1.2
   Glyceraldehyde 3-phosphate + Sedoheptulose 7-phosphate <=> D-Erythrose 4-phosphate + D-Fructose 6-phosphate  (cytosol)
   Genes: talB or talA

6. Transketolase, EC 2.2.1.1
   D-Erythrose 4-phosphate + D-Xylulose 5-phosphate <=> D-Fructose 6-phosphate + Glyceraldehyde 3-phosphate  (cytosol)
   Genes: tktA or tktB

7. Transketolase, EC 2.2.1.1
   Alpha-D-Ribose 5-phosphate + D-Xylulose 5-phosphate <=> Glyceraldehyde 3-phosphate + Sedoheptulose 7-phosphate  (cytosol)
   Genes: tktA or tktB

8. Phosphofructokinase (s7p), EC 2.7.1.11
   ATP + Sedoheptulose 7-phosphate => ADP + H+ + Sedoheptulose 1,7-bisphosphate  (cytosol)
   Genes: pfkA

9. Sedoheptulose 1,7-bisphosphate D-glyceraldehyde-3-phosphate-lyase, EC 4.1.2.13
   Sedoheptulose 1,7-bisphosphate => Dihydroxyacetone phosphate + D-Erythrose 4-phosphate  (cytosol)
   Genes: fbaA

10. Phosphogluconate dehydrogenase, EC 1.1.1.44, 1.1.1.351
   6-Phospho-D-gluconate + NADP+ => CO2 + NADPH + D-Ribulose 5-phosphate  (cytosol)
   Genes: gnd

11. Ribulose 5-phosphate 3-epimerase, EC 5.1.3.1
   D-Ribulose 5-phosphate <=> D-Xylulose 5-phosphate  (cytosol)
   Genes: rpe

12. Ribose-5-phosphate isomerase, EC 5.3.1.6
   D-Ribulose 5-phosphate => Alpha-D-Ribose 5-phosphate  (cytosol)
   Genes: rpiA or rpiB

Subsystem: Pentose phosphate pathway